Lactobacillus rhamnosus strain Lrh1 (Tjmoutinho/Lactobacillus): Folate biosynthesis
Organism: Lacticaseibacillus rhamnosus
4 reactions and 3 genes.
The model file names no subsystems; reactions are grouped by the subsystem or pathway that their identifiers have in BiGG, VMH, KEGG or MetaCyc, so a group may be only a fragment of its pathway.

- NADH + H+ + Dihydrobiopterin <-> NAD + Tetrahydrobiopterin in the cytosol. 5,6,7,8-tetrahydrobiopterin:NAD+ oxidoreductase (EC 1.5.1.34, 1.6.99.7), encoded by 47715_._149_._peg_._1144.
- NADPH + H+ + Dihydrobiopterin <-> NADP + Tetrahydrobiopterin in the cytosol. 5,6,7,8-tetrahydrobiopterin:NADP+ oxidoreductase (EC 1.5.1.34), encoded by 47715_._149_._peg_._1144.
- ATP + L-Glutamate + Dihydropteroate -> ADP + Phosphate + H+ + Dihydrofolate in the cytosol. 7,8-dihydropteroate:L-glutamate ligase (ADP-forming) (EC 6.3.2.12, 6.3.2.17), encoded by (47715_._149_._peg_._2157 or 47715_._149_._peg_._2158) and (47715_._149_._peg_._2157 or 47715_._149_._peg_._2158).
- ATP + L-Glutamate + Tetrahydrofolate -> ADP + Phosphate + H+ + THF-L-glutamate in the cytosol. Tetrahydrofolate:L-glutamate gamma-ligase (ADP-forming) (EC 6.3.2.17), encoded by (47715_._149_._peg_._2157 or 47715_._149_._peg_._2158) and (47715_._149_._peg_._2157 or 47715_._149_._peg_._2158).